AGORA2 Enterococcus faecium HM1071: Glycerophospholipid metabolism
Organism: Enterococcus faecium HM1071
112 reactions and 21 genes.

- 14-methyl-hexa-decanoyl-ACP + CoA <-> acyl carrier protein + fa12coa,Anteiso-C17:0 CoA Anteisoheptadecanoyl-CoA in the cytosol. 14-methyl-hexa-decanoyl-ACP[acyl-carrier-protein] transferase (EC 2.3.1.180), encoded by SIC_RS16870 or SIC_RS10010.
- 2-methylbutanoyl-CoA(4-) + acyl carrier protein <-> 2-methylbutanoyl-ACP,2-methylbutyryl-ACP + CoA in the cytosol. 2-methylbutanoyl-CoA[acyl-carrier-protein] transferase (EC 2.3.1.180), encoded by SIC_RS10010 or SIC_RS16870.
- 12-methyl-tetra-decanoyl-ACP + CoA <-> acyl carrier protein + fa4coa,Anteiso-C15:0 CoA Anteisopentadecanoyl-CoA in the cytosol. 12-methyl-tetra-decanoyl-ACP[acyl-carrier-protein] transferase (EC 2.3.1.180), encoded by SIC_RS10010 or SIC_RS16870.
- acyl carrier protein + isobutyryl-CoA(4-) <-> 2-methylpropionyl-ACP,isobutyryl-ACP + CoA in the cytosol. 2-methylpropionyl-CoA[acyl-carrier-protein] transferase (EC 2.3.1.180), encoded by SIC_RS10010 or SIC_RS16870.
- 14-methyl-pentadecanoyl-ACP + CoA <-> acyl carrier protein + fa6coa,Iso-C16:0 CoA Isohexadecanoyl-CoA in the cytosol. 14-methyl-pentadecanoyl-ACP[acyl-carrier-protein] transferase (EC 2.3.1.180), encoded by SIC_RS10010 or SIC_RS16870.
- 15-methyl-hexa-decanoyl-ACP + CoA <-> acyl carrier protein + fa11coa, Iso-C17:0 CoA Isoheptadecanoyl-CoA in the cytosol. 15-methyl-hexa-decanoyl-ACP[acyl-carrier-protein] transferase (EC 2.3.1.180), encoded by SIC_RS10010 or SIC_RS16870.
- 13-methyl-tetra-decanoyl-ACP + CoA <-> acyl carrier protein + fa3coa,Iso-C15:0 CoA Isopentadecanoyl-CoA in the cytosol. 13-methyl-tetra-decanoyl-ACP[acyl-carrier-protein] transferase (EC 2.3.1.180), encoded by SIC_RS10010 or SIC_RS16870.
- 12-methyl-tridecanoyl-ACP + CoA <-> acyl carrier protein + fa1coa,Iso-C14:0 CoA Isotetradecanoyl-CoA in the cytosol. 12-methyl-tridecanoyl-ACP[acyl-carrier-protein] transferase (EC 2.3.1.180), encoded by SIC_RS16870 or SIC_RS10010.
- acyl carrier protein + Isovaleryl-CoA <-> 3-methylbutanoyl-ACP,isovaleryl-ACP + CoA in the cytosol. 3-methylbutanoyl-CoA[acyl-carrier-protein] transferase (EC 2.3.1.180), encoded by SIC_RS10010 or SIC_RS16870.
- CoA + Palmitoyl-ACP (n-C16:0ACP) <-> acyl carrier protein + Palmitoyl-CoA (n-C16:0CoA) in the cytosol. hexadecanoyl-ACP[acyl-carrier-protein] transferase (EC 2.3.1.180), encoded by SIC_RS10010 or SIC_RS16870.
- CoA + Octadecanoyl-ACP (n-C18:0ACP) <-> acyl carrier protein + Stearoyl-CoA (n-C18:0CoA) in the cytosol. stearyl-ACP[acyl-carrier-protein] transferase (EC 2.3.1.180), encoded by SIC_RS16870 or SIC_RS10010.
- CoA + Myristoyl-ACP (n-C14:0ACP) <-> acyl carrier protein + Tetradecanoyl-CoA (n-C14:0CoA) in the cytosol. tetradecanoyl-ACP[acyl-carrier-protein] transferase (EC 2.3.1.180), encoded by SIC_RS16870 or SIC_RS10010.
- 1-tetradecanoyl-sn-glycerol 3-phosphate + Tetradecanoyl-CoA (n-C14:0CoA) -> CoA + 1,2-ditetradecanoyl-sn-glycerol 3-phosphate in the cytosol. myristoyl-1-acylglycerol-3-phosphate O-acyltransferase (EC 2.3.1.51), encoded by SIC_RS15280.
- CTP + H+ + 1,2-ditetradecanoyl-sn-glycerol 3-phosphate -> CDP-1,2-ditetradecanoylglycerol + Diphosphate in the cytosol. CDP-diacylglycerol synthetase (n-C14:0) (EC 2.7.7.41), encoded by SIC_RS12090.
- CDP-1,2-ditetradecanoylglycerol + Glycerol 3-phosphate -> CMP + H+ + Phosphatidylglycerophosphate (ditetradecanoyl, n-C14:0) in the cytosol. Phosphatidylglycerol synthase (n-C14:0) (EC 2.7.8.5), encoded by SIC_RS17055 or SIC_RS14585.
- 1-octadecanoyl-sn-glycerol 3-phosphate + Stearoyl-CoA (n-C18:0CoA) -> CoA + 1,2-dioctadecanoyl-sn-glycerol 3-phosphate in the cytosol. stearoyl-1-acylglycerol-3-phosphate O-acyltransferase (EC 2.3.1.51), encoded by SIC_RS15280.
- CTP + H+ + 1,2-dioctadecanoyl-sn-glycerol 3-phosphate -> CDP-1,2-dioctadecanoylglycerol + Diphosphate in the cytosol. CDP-diacylglycerol synthetase (n-C18:0) (EC 2.7.7.41), encoded by SIC_RS12090.
- CDP-1,2-dioctadecanoylglycerol + Glycerol 3-phosphate -> CMP + H+ + Phosphatidylglycerophosphate (dioctadecanoyl, n-C18:0) in the cytosol. Phosphatidylglycerol synthase (n-C18:0) (EC 2.7.8.5), encoded by SIC_RS14585 or SIC_RS17055.
- H2O + Phosphatidylglycerophosphate (dioctadecanoyl, n-C18:0) -> Phosphatidylglycerol (dioctadecanoyl, n-C18:0) + phosphate in the cytosol. phosphatidylglycerol phosphate phosphatase (n-C18:0) (EC 3.1.3.27), no gene assigned.
- 2 Phosphatidylglycerol (dioctadecanoyl, n-C18:0) <-> cardiolipin (tetraoctadecanoyl, n-C18:0) + Glycerol in the cytosol. stearoyl-cardiolipin synthase (EC 2.7.8.-), encoded by SIC_RS06900 or SIC_RS06160.
- 2 Phosphatidylglycerol (ditetradecanoyl, n-C14:0) <-> cardiolipin (tetratetradecanoyl, n-C14:0) + Glycerol in the cytosol. myristoyl-cardiolipin synthase (EC 2.7.8.-), encoded by SIC_RS06900 or SIC_RS06160.
- 2 Phosphatidylglycerol (dihexadecanoyl, n-C16:0) <-> cardiolipin (tetrahexadecanoyl, n-C16:0) + Glycerol in the cytosol. palmitoyl-cardiolipin synthase (EC 2.7.8.-), encoded by SIC_RS06160 or SIC_RS06900.
- 2 Phosphatidylglycerol (12-methyl-tetradecanoyl, anteiso-C15) <-> cardiolipin (12-methyl-tetradecanoyl, anteiso-C15) + Glycerol in the cytosol. anteisopentadecanoyl-cardiolipin synthase (EC 2.7.8.-), encoded by SIC_RS06900 or SIC_RS06160.
- 2 Phosphatidylglycerol (14-methyl-hexadecanoyl, anteiso-C17) <-> cardiolipin (14-methyl-hexadecanoyl, anteiso-C17) + Glycerol in the cytosol. anteisoheptadecanoyl-cardiolipin synthase (EC 2.7.8.-), encoded by SIC_RS06160 or SIC_RS06900.
- 2 Phosphatidylglycerol (12-methyltridecanoyl, iso-C14) <-> cardiolipin (12-methyl-tridecanoyl, iso-C14) + Glycerol in the cytosol. isotetradecanoyl-cardiolipin synthase (EC 2.7.8.-), encoded by SIC_RS06160 or SIC_RS06900.
- 2 Phosphatidylglycerol (13-methyltetradecanoyl, iso-C15) <-> cardiolipin (13-methyl-tetradecanoyl, iso-C15) + Glycerol in the cytosol. isopentadecanoyl-cardiolipin synthase (EC 2.7.8.-), encoded by SIC_RS06900 or SIC_RS06160.
- 2 Phosphatidylglycerol (14-methylpentadecanoyl, iso-C16) <-> cardiolipin (14-methyl-pentadecanoyl, iso-C16) + Glycerol in the cytosol. isohexadecanoyl-cardiolipin synthase (EC 2.7.8.-), encoded by SIC_RS06900 or SIC_RS06160.
- 2 Phosphatidylglycerol (15-methyl-hexadecanoyl, iso-C17) <-> cardiolipin (15-methyl-hexadecanoyl, iso-C17) + Glycerol in the cytosol. isoheptadecanoyl-cardiolipin synthase (EC 2.7.8.-), encoded by SIC_RS06900 or SIC_RS06160.
- Glycerol + NAD+ -> glycerone + H+ + NADH in the cytosol. Glycerol dehydrogenase (EC 1.1.1.6), encoded by SIC_RS04055 or SIC_RS04060 or SIC_RS16020.
- ATP + Glycerol -> ADP + Glycerol 3-phosphate + H+ in the cytosol. Glycerol Kinase (EC 2.7.1.30), encoded by SIC_RS17035.
- Dodecanoyl-ACP (n-C12:0ACP) + Glycerol 3-phosphate -> 1-acyl-sn-glycerol 3-phosphate(2-) + acyl carrier protein in the cytosol. glycerol-3-phosphate acyltransferase (C12:0) (EC 2.3.1.15), encoded by SIC_RS05810 and SIC_RS08365.
- 1-acyl-sn-glycerol 3-phosphate(2-) + Dodecanoyl-ACP (n-C12:0ACP) -> acyl carrier protein + 1,2-didodecanoyl-sn-glycerol 3-phosphate in the cytosol. 1-tetradecanoyl-sn-glycerol 3-phosphate O-acyltransferase (n-C12:0) (EC 2.3.1.51), encoded by SIC_RS15280.
- CTP + H+ + 1,2-didodecanoyl-sn-glycerol 3-phosphate -> CDP-1,2-didodecanoylglycerol + Diphosphate in the cytosol. CDP-diacylglycerol synthetase (n-C12:0) (EC 2.7.7.41), encoded by SIC_RS12090.
- CDP-1,2-didodecanoylglycerol + Glycerol 3-phosphate -> CMP + H+ + Phosphatidylglycerophosphate (didodecanoyl, n-C12:0) in the cytosol. Phosphatidylglycerol synthase (n-C12:0) (EC 2.7.8.5), encoded by SIC_RS17055 or SIC_RS14585.
- Glycerol 3-phosphate + Myristoyl-ACP (n-C14:0ACP) -> 1-tetradecanoyl-sn-glycerol 3-phosphate + acyl carrier protein in the cytosol. glycerol-3-phosphate acyltransferase (C14:0) (EC 2.3.1.15), encoded by SIC_RS08365 and SIC_RS05810.
- 1-tetradecanoyl-sn-glycerol 3-phosphate + Myristoyl-ACP (n-C14:0ACP) -> acyl carrier protein + 1,2-ditetradecanoyl-sn-glycerol 3-phosphate in the cytosol. 1-tetradecanoyl-sn-glycerol 3-phosphate O-acyltransferase (n-C14:0) (EC 2.3.1.51), encoded by SIC_RS15280.
- Glycerol 3-phosphate + cis-tetradec-7-enoyl-[acyl-carrier protein] (n-C14:1) -> 1-tetradec-7-enoyl-sn-glycerol 3-phosphate + acyl carrier protein in the cytosol. glycerol-3-phosphate acyltransferase (C14:1) (EC 2.3.1.15), encoded by SIC_RS08365 and SIC_RS05810.
- 1-tetradec-7-enoyl-sn-glycerol 3-phosphate + cis-tetradec-7-enoyl-[acyl-carrier protein] (n-C14:1) -> acyl carrier protein + 1,2-ditetradec-7-enoyl-sn-glycerol 3-phosphate in the cytosol. 1-tetradec-7-enoyl-sn-glycerol 3-phosphate O-acyltransferase (n-C14:1) (EC 2.3.1.51), encoded by SIC_RS15280.
- CTP + H+ + 1,2-ditetradec-7-enoyl-sn-glycerol 3-phosphate -> CDP-1,2-ditetradec-7-enoylglycerol + Diphosphate in the cytosol. CDP-diacylglycerol synthetase (n-C14:1) (EC 2.7.7.41), encoded by SIC_RS12090.
- CDP-1,2-ditetradec-7-enoylglycerol + Glycerol 3-phosphate -> CMP + H+ + Phosphatidylglycerophosphate (ditetradec-7-enoyl, n-C14:1) in the cytosol. Phosphatidylglycerol synthase (n-C14:1) (EC 2.7.8.5), encoded by SIC_RS14585 or SIC_RS17055.
- Glycerol 3-phosphate + Palmitoyl-ACP (n-C16:0ACP) -> 1-hexadecanoyl-sn-glycerol 3-phosphate + acyl carrier protein in the cytosol. glycerol-3-phosphate acyltransferase (C16:0) (EC 2.3.1.15), encoded by SIC_RS05810 and SIC_RS08365.
- 1-hexadecanoyl-sn-glycerol 3-phosphate + Palmitoyl-CoA (n-C16:0CoA) -> CoA + 1,2-dihexadecanoyl-sn-glycerol 3-phosphate in the cytosol. palmitoyl-1-acylglycerol-3-phosphate O-acyltransferase (EC 2.3.1.51), encoded by SIC_RS15280.
- CTP + H+ + 1,2-dihexadecanoyl-sn-glycerol 3-phosphate -> CDP-1,2-dihexadecanoylglycerol + Diphosphate in the cytosol. CDP-diacylglycerol synthetase (n-C16:0) (EC 2.7.7.41), encoded by SIC_RS12090.
- CDP-1,2-dihexadecanoylglycerol + Glycerol 3-phosphate -> CMP + H+ + Phosphatidylglycerophosphate (dihexadecanoyl, n-C16:0) in the cytosol. Phosphatidylglycerol synthase (n-C16:0) (EC 2.7.8.5), encoded by SIC_RS14585 or SIC_RS17055.
- 1-hexadecanoyl-sn-glycerol 3-phosphate + Palmitoyl-ACP (n-C16:0ACP) -> acyl carrier protein + 1,2-dihexadecanoyl-sn-glycerol 3-phosphate in the cytosol. 1-hexadecanoyl-sn-glycerol 3-phosphate O-acyltransferase (n-C16:0) (EC 2.3.1.51), encoded by SIC_RS15280.
- Glycerol 3-phosphate + cis-hexadec-9-enoyl-[acyl-carrier protein] (n-C16:1) -> 1-hexadec-9-enoyl-sn-glycerol 3-phosphate + acyl carrier protein in the cytosol. glycerol-3-phosphate acyltransferase (C16:1) (EC 2.3.1.15), encoded by SIC_RS05810 and SIC_RS08365.
- 1-hexadec-9-enoyl-sn-glycerol 3-phosphate + cis-hexadec-9-enoyl-[acyl-carrier protein] (n-C16:1) -> acyl carrier protein + 1,2-dihexadec-9-enoyl-sn-glycerol 3-phosphate in the cytosol. 1-hexadec-7-enoyl-sn-glycerol 3-phosphate O-acyltransferase (n-C16:1) (EC 2.3.1.51), encoded by SIC_RS15280.
- CTP + H+ + 1,2-dihexadec-9-enoyl-sn-glycerol 3-phosphate -> CDP-1,2-dihexadec-9-enoylglycerol + Diphosphate in the cytosol. CDP-diacylglycerol synthetase (n-C16:1) (EC 2.7.7.41), encoded by SIC_RS12090.
- CDP-1,2-dihexadec-9-enoylglycerol + Glycerol 3-phosphate -> CMP + H+ + Phosphatidylglycerophosphate (dihexadec-9-enoyl, n-C16:1) in the cytosol. Phosphatidylglycerol synthase (n-C16:1) (EC 2.7.8.5), encoded by SIC_RS17055 or SIC_RS14585.
- Glycerol 3-phosphate + Octadecanoyl-ACP (n-C18:0ACP) -> 1-octadecanoyl-sn-glycerol 3-phosphate + acyl carrier protein in the cytosol. glycerol-3-phosphate acyltransferase (C18:0) (EC 2.3.1.15), encoded by SIC_RS05810 and SIC_RS08365.
- 1-octadecanoyl-sn-glycerol 3-phosphate + Octadecanoyl-ACP (n-C18:0ACP) -> acyl carrier protein + 1,2-dioctadecanoyl-sn-glycerol 3-phosphate in the cytosol. 1-octadecanoyl-sn-glycerol 3-phosphate O-acyltransferase (n-C18:0) (EC 2.3.1.51), encoded by SIC_RS15280.
- Glycerol 3-phosphate + cis-octadec-11-enoyl-[acyl-carrier protein] (n-C18:1) -> 1-octadec-11-enoyl-sn-glycerol 3-phosphate + acyl carrier protein in the cytosol. glycerol-3-phosphate acyltransferase (C18:1) (EC 2.3.1.15), encoded by SIC_RS08365 and SIC_RS05810.
- 1-octadec-11-enoyl-sn-glycerol 3-phosphate + cis-octadec-11-enoyl-[acyl-carrier protein] (n-C18:1) -> acyl carrier protein + 1,2-dioctadec-11-enoyl-sn-glycerol 3-phosphate in the cytosol. 1-octadec-7-enoyl-sn-glycerol 3-phosphate O-acyltransferase (n-C18:1) (EC 2.3.1.51), encoded by SIC_RS15280.
- CTP + H+ + 1,2-dioctadec-11-enoyl-sn-glycerol 3-phosphate -> CDP-1,2-dioctadec-11-enoylglycerol + Diphosphate in the cytosol. CDP-diacylglycerol synthetase (n-C18:1) (EC 2.7.7.41), encoded by SIC_RS12090.
- CDP-1,2-dioctadec-11-enoylglycerol + Glycerol 3-phosphate -> CMP + H+ + Phosphatidylglycerophosphate (dioctadec-11-enoyl, n-C18:1) in the cytosol. Phosphatidylglycerol synthase (n-C18:1) (EC 2.7.8.5), encoded by SIC_RS17055 or SIC_RS14585.
- fa4coa,Anteiso-C15:0 CoA Anteisopentadecanoyl-CoA + Glycerol 3-phosphate + H+ -> 1-anteisopentadecanoyl-sn-glycerol 3-phosphate (12-methyl-tetradecanoyl, anteiso-C15) + CoA in the cytosol. anteisopentadecanoyl-glycerol-3-phosphate O-acyltransferase (EC 2.3.1.15), encoded by SIC_RS05810 and SIC_RS08365.
- 1-anteisopentadecanoyl-sn-glycerol 3-phosphate (12-methyl-tetradecanoyl, anteiso-C15) + fa4coa,Anteiso-C15:0 CoA Anteisopentadecanoyl-CoA -> CoA + H+ + 1,2-dianteisopentadecanoyl-sn-glycerol 3-phosphate (12-methyl-tetradecanoyl, anteiso-C15) in the cytosol. anteisopentadecanoyl-1-acylglycerol-3-phosphate O-acyltransferase (EC 2.3.1.51), encoded by SIC_RS15280.
- CTP + H+ + 1,2-dianteisopentadecanoyl-sn-glycerol 3-phosphate (12-methyl-tetradecanoyl, anteiso-C15) -> CDP-1,2-dianteisopentadecanoylglycerol (12-methyl-tetradecanoyl, anteiso-C15) + Diphosphate in the cytosol. anteisopentadecanoyl-phosphatidate cytidylyltransferase (EC 2.7.7.41), encoded by SIC_RS12090.
- CDP-1,2-dianteisopentadecanoylglycerol (12-methyl-tetradecanoyl, anteiso-C15) + Glycerol 3-phosphate -> CMP + H+ + Phosphatidylglycerophosphate (12-methyl-tetradecanoyl, anteiso-C15) in the cytosol. anteisopentadecanoyl-CDPdiacylglycerolsn-glycerol-3-phosphate 3-phosphatidyltransferase (EC 2.7.8.5), encoded by SIC_RS14585 or SIC_RS17055.
- fa12coa,Anteiso-C17:0 CoA Anteisoheptadecanoyl-CoA + Glycerol 3-phosphate -> 1-anteisoheptadecanoyl-sn-glycerol 3-phosphate (14-methyl-hexadecanoyl, anteiso-C17) + CoA in the cytosol. anteisoheptadecanoyl-glycerol-3-phosphate O-acyltransferase (EC 2.3.1.15), encoded by SIC_RS08365 and SIC_RS05810.
- 1-anteisoheptadecanoyl-sn-glycerol 3-phosphate (14-methyl-hexadecanoyl, anteiso-C17) + fa12coa,Anteiso-C17:0 CoA Anteisoheptadecanoyl-CoA -> CoA + 1,2-dianteisoheptadecanoyl-sn-glycerol 3-phosphate (14-methyl-hexadecanoyl, anteiso-C17) in the cytosol. anteisoheptadecanoyl-1-acylglycerol-3-phosphate O-acyltransferase (EC 2.3.1.51), encoded by SIC_RS15280.
- CTP + H+ + 1,2-dianteisoheptadecanoyl-sn-glycerol 3-phosphate (14-methyl-hexadecanoyl, anteiso-C17) -> CDP-1,2-dianteisoheptadecanoylglycerol (14-methyl-hexadecanoyl, anteiso-C17) + Diphosphate in the cytosol. anteisoheptadecanoyl-phosphatidate cytidylyltransferase (EC 2.7.7.41), encoded by SIC_RS12090.
- CDP-1,2-dianteisoheptadecanoylglycerol (14-methyl-hexadecanoyl, anteiso-C17) + Glycerol 3-phosphate -> CMP + H+ + Phosphatidylglycerophosphate (14-methyl-hexadecanoyl, anteiso-C17) in the cytosol. anteisoheptadecanoyl-CDPdiacylglycerolsn-glycerol-3-phosphate 3-phosphatidyltransferase (EC 2.7.8.5), encoded by SIC_RS14585 or SIC_RS17055.
- H2O + Phosphatidylglycerophosphate (14-methyl-hexadecanoyl, anteiso-C17) -> Phosphatidylglycerol (14-methyl-hexadecanoyl, anteiso-C17) + phosphate in the cytosol. anteisoheptadecanoyl-Phosphatidylglycerophosphate phosphohydrolase (EC 3.1.3.27), no gene assigned.
- CDP-1,2-dianteisoheptadecanoylglycerol (14-methyl-hexadecanoyl, anteiso-C17) + L-serine -> CMP + H+ + Phosphatidylserine (14-methyl-hexadecanoyl, anteiso-C17) in the cytosol. anteisoheptadecanoyl-CDPdiacylglycerol-serine O-phosphatidyltransferase (EC 2.7.8.8), no gene assigned.
- H+ + Phosphatidylserine (14-methyl-hexadecanoyl, anteiso-C17) -> CO2 + Phosphatidylethanolamine (14-methyl-hexadecanoyl, anteiso-C17) in the cytosol. anteisoheptadecanoyl-phosphatidylserine decarboxylase (EC 4.1.1.65), no gene assigned.
- H2O + 1,2-dianteisoheptadecanoyl-sn-glycerol 3-phosphate (14-methyl-hexadecanoyl, anteiso-C17) -> 1,2-Dianteisoheptadecanoyl-sn-glycerol + phosphate in the cytosol. anteisoheptadecanoyl-phosphatidic acid phosphatase (EC 3.1.3.4), no gene assigned.
- 1,2-Dianteisoheptadecanoyl-sn-glycerol + UDPglucose <-> H+ + Monoglucosyl-1,2 dianteisoheptadecanoylglycerol + UDP in the cytosol. anteisoheptadecanoyl-UDP-glucosyltransferase (monoglucosyl), no gene assigned.
- Monoglucosyl-1,2 dianteisoheptadecanoylglycerol + UDPglucose <-> Diglucosyl-1,2 dianteisoheptadecanoylglycerol + H+ + UDP in the cytosol. anteisoheptadecanoyl-UDP-glucosyltransferase (diglucosyl), no gene assigned.
- 1,2-Dianteisoheptadecanoyl-sn-glycerol + ATP -> ADP + H+ + 1,2-dianteisoheptadecanoyl-sn-glycerol 3-phosphate (14-methyl-hexadecanoyl, anteiso-C17) in the cytosol. anteisoheptadecanoyl-Diacylglycerol kinase (EC 2.7.1.107), encoded by SIC_RS06665.
- Glycerol 3-phosphate + H+ + fa1coa,Iso-C14:0 CoA Isotetradecanoyl-CoA -> 1-isotetradecanoyl-sn-glycerol 3-phosphate (12-methyl-tridecanoyl, iso-C14) + CoA in the cytosol. isotetradecanoyl-glycerol-3-phosphate O-acyltransferase (EC 2.3.1.15), encoded by SIC_RS08365 and SIC_RS05810.
- 1-isotetradecanoyl-sn-glycerol 3-phosphate (12-methyl-tridecanoyl, iso-C14) + fa1coa,Iso-C14:0 CoA Isotetradecanoyl-CoA -> CoA + H+ + 1,2-diisotetradecanoyl-sn-glycerol 3-phosphate (12-methyl-tridecanoyl, iso-C14) in the cytosol. isotetradecanoyl-1-acylglycerol-3-phosphate O-acyltransferase (EC 2.3.1.51), encoded by SIC_RS15280.
- CTP + H+ + 1,2-diisotetradecanoyl-sn-glycerol 3-phosphate (12-methyl-tridecanoyl, iso-C14) -> CDP-1,2-diisotetradecanoylglycerol (12-methyl-tridecanoyl, iso-C14) + Diphosphate in the cytosol. isotetradecanoyl-phosphatidate cytidylyltransferase (EC 2.7.7.41), encoded by SIC_RS12090.
- CDP-1,2-diisotetradecanoylglycerol (12-methyl-tridecanoyl, iso-C14) + Glycerol 3-phosphate -> CMP + H+ + Phosphatidylglycerophosphate (12-methyltridecanoyl, iso-C14) in the cytosol. isotetradecanoyl-CDPdiacylglycerolsn-glycerol-3-phosphate 3-phosphatidyltransferase (EC 2.7.8.5), encoded by SIC_RS17055 or SIC_RS14585.
- Glycerol 3-phosphate + H+ + fa3coa,Iso-C15:0 CoA Isopentadecanoyl-CoA -> 1-isopentadecanoyl-sn-glycerol 3-phosphate (13-methyl-tetradecanoyl, iso-C15) + CoA in the cytosol. isopentadecanoyl-glycerol-3-phosphate O-acyltransferase (EC 2.3.1.15), encoded by SIC_RS05810 and SIC_RS08365.
- 1-isopentadecanoyl-sn-glycerol 3-phosphate (13-methyl-tetradecanoyl, iso-C15) + fa3coa,Iso-C15:0 CoA Isopentadecanoyl-CoA -> CoA + H+ + 1,2-diisopentadecanoyl-sn-glycerol 3-phosphate (13-methyl-tetradecanoyl, iso-C15) in the cytosol. isopentadecanoyl-1-acylglycerol-3-phosphate O-acyltransferase (EC 2.3.1.51), encoded by SIC_RS15280.
- CTP + H+ + 1,2-diisopentadecanoyl-sn-glycerol 3-phosphate (13-methyl-tetradecanoyl, iso-C15) -> CDP-1,2-diisopentadecanoylglycerol (13-methyl-tetradecanoyl, iso-C15) + Diphosphate in the cytosol. isopentadecanoyl-phosphatidate cytidylyltransferase (EC 2.7.7.41), encoded by SIC_RS12090.
- CDP-1,2-diisopentadecanoylglycerol (13-methyl-tetradecanoyl, iso-C15) + Glycerol 3-phosphate -> CMP + H+ + Phosphatidylglycerophosphate (13-methyltetradecanoyl, iso-C15) in the cytosol. isopentadecanoyl-CDPdiacylglycerolsn-glycerol-3-phosphate 3-phosphatidyltransferase (EC 2.7.8.5), encoded by SIC_RS14585 or SIC_RS17055.
- Glycerol 3-phosphate + H+ + fa6coa,Iso-C16:0 CoA Isohexadecanoyl-CoA -> 1-isohexadecanoyl-sn-glycerol 3-phosphate (14-methyl-pentadecanoyl, iso-C16) + CoA in the cytosol. isohexadecanoyl-glycerol-3-phosphate O-acyltransferase (EC 2.3.1.15), encoded by SIC_RS05810 and SIC_RS08365.
- 1-isohexadecanoyl-sn-glycerol 3-phosphate (14-methyl-pentadecanoyl, iso-C16) + fa6coa,Iso-C16:0 CoA Isohexadecanoyl-CoA -> CoA + H+ + 1,2-diisohexadecanoyl-sn-glycerol 3-phosphate (14-methyl-pentadecanoyl, iso-C16) in the cytosol. isohexadecanoyl-1-acylglycerol-3-phosphate O-acyltransferase (EC 2.3.1.51), encoded by SIC_RS15280.
- CTP + H+ + 1,2-diisohexadecanoyl-sn-glycerol 3-phosphate (14-methyl-pentadecanoyl, iso-C16) -> CDP-1,2-diisohexadecanoylglycerol (14-methyl-pentadecanoyl, iso-C16) + Diphosphate in the cytosol. isohexadecanoyl-phosphatidate cytidylyltransferase (EC 2.7.7.41), encoded by SIC_RS12090.
- CDP-1,2-diisohexadecanoylglycerol (14-methyl-pentadecanoyl, iso-C16) + Glycerol 3-phosphate -> CMP + H+ + Phosphatidylglycerophosphate (14-methylpentadecanoyl, iso-C16) in the cytosol. isohexadecanoyl-CDPdiacylglycerolsn-glycerol-3-phosphate 3-phosphatidyltransferase (EC 2.7.8.5), encoded by SIC_RS14585 or SIC_RS17055.
- Glycerol 3-phosphate + fa11coa, Iso-C17:0 CoA Isoheptadecanoyl-CoA -> 1-isoheptadecanoyl-sn-glycerol 3-phosphate (15-methyl-hexadecanoyl, iso-C17) + CoA in the cytosol. isoheptadecanoyl-glycerol-3-phosphate O-acyltransferase (EC 2.3.1.15), encoded by SIC_RS05810 and SIC_RS08365.
- 1-isoheptadecanoyl-sn-glycerol 3-phosphate (15-methyl-hexadecanoyl, iso-C17) + fa11coa, Iso-C17:0 CoA Isoheptadecanoyl-CoA -> CoA + 1,2-diisoheptadecanoyl-sn-glycerol 3-phosphate (15-methyl-hexadecanoyl, iso-C17) in the cytosol. isoheptadecanoyl-1-acylglycerol-3-phosphate O-acyltransferase (EC 2.3.1.51), encoded by SIC_RS15280.
- CTP + H+ + 1,2-diisoheptadecanoyl-sn-glycerol 3-phosphate (15-methyl-hexadecanoyl, iso-C17) -> CDP-1,2-diisoheptadecanoylglycerol (15-methyl-hexadecanoyl, iso-C17) + Diphosphate in the cytosol. isoheptadecanoyl-phosphatidate cytidylyltransferase (EC 2.7.7.41), encoded by SIC_RS12090.
- CDP-1,2-diisoheptadecanoylglycerol (15-methyl-hexadecanoyl, iso-C17) + Glycerol 3-phosphate -> CMP + H+ + Phosphatidylglycerophosphate (15-methyl-hexadecanoyl, iso-C17) in the cytosol. isoheptadecanoyl-CDPdiacylglycerolsn-glycerol-3-phosphate 3-phosphatidyltransferase (EC 2.7.8.5), encoded by SIC_RS17055 or SIC_RS14585.
- H2O + Phosphatidylglycerophosphate (15-methyl-hexadecanoyl, iso-C17) -> Phosphatidylglycerol (15-methyl-hexadecanoyl, iso-C17) + phosphate in the cytosol. isoheptadecanoyl-Phosphatidylglycerophosphate phosphohydrolase (EC 3.1.3.27), no gene assigned.
- CDP-1,2-diisoheptadecanoylglycerol (15-methyl-hexadecanoyl, iso-C17) + L-serine -> CMP + H+ + Phosphatidylserine (15-methyl-hexadecanoyl, iso-C17) in the cytosol. isoheptadecanoyl-CDPdiacylglycerol-serine O-phosphatidyltransferase (EC 2.7.8.8), no gene assigned.
- H+ + Phosphatidylserine (15-methyl-hexadecanoyl, iso-C17) -> CO2 + Phosphatidylethanolamine (15-methyl-hexadecanoyl, iso-C17) in the cytosol. isoheptadecanoyl-phosphatidylserine decarboxylase (EC 4.1.1.65), no gene assigned.
- H2O + 1,2-diisoheptadecanoyl-sn-glycerol 3-phosphate (15-methyl-hexadecanoyl, iso-C17) -> 1,2-Diisoheptadecanoyl-sn-glycerol + phosphate in the cytosol. isoheptadecanoyl-phosphatidic acid phosphatase (EC 3.1.3.4), no gene assigned.
- 1,2-Diisoheptadecanoyl-sn-glycerol + ATP -> ADP + H+ + 1,2-diisoheptadecanoyl-sn-glycerol 3-phosphate (15-methyl-hexadecanoyl, iso-C17) in the cytosol. isoheptadecanoyl-Diacylglycerol kinase (EC 2.7.1.107), encoded by SIC_RS06665.
- CTP + Glycerol 3-phosphate + H+ -> CDPglycerol + Diphosphate in the cytosol. glycerol-3-phosphate cytidylyltransferase (EC 2.7.7.39), no gene assigned.
- Glycerol 3-phosphate + NAD+ <-> Dihydroxyacetone phosphate + H+ + NADH in the cytosol. Glycerol-3-Phosphate Dehydrogenase (NAD) (EC 1.1.1.94), encoded by SIC_RS06825 or SIC_RS16170.
- Glycerol 3-phosphate + NADP+ -> Dihydroxyacetone phosphate + H+ + NADPH in the cytosol. glycerol-3-phosphate dehydrogenase (NADP) (EC 1.1.1.94), encoded by SIC_RS06825 or SIC_RS16170.
- Glycerol 3-phosphate + O2 -> Dihydroxyacetone phosphate + Hydrogen peroxide in the cytosol. glycerol 3 phosphate oxidase (EC 1.1.3.21), encoded by SIC_RS17040.
- CDP-1,2-dioctadecanoylglycerol + L-serine -> CMP + H+ + phosphatidylserine (dioctadecanoyl, n-C18:0) in the cytosol. Phosphatidylserine syntase (n-C18:0) (EC 2.7.8.8), no gene assigned.
- H+ + phosphatidylserine (dioctadecanoyl, n-C18:0) -> CO2 + phosphatidylethanolamine (dioctadecanoyl, n-C18:0) in the cytosol. Phosphatidylserine decarboxylase (n-C18:0) (EC 4.1.1.65), no gene assigned.
- Acetyl-CoA + H2O + 2,3,4,5-Tetrahydrodipicolinate <-> N Acetyl L 2 amino 6 oxopimelate + CoA in the cytosol. apolipoprotein N acyl transferase (EC 2.3.1.-), encoded by 1157447.3.2758.peg.
- 1,2-Diacyl-sn-glycerol (didodecanoyl, n-C12:0) + ATP -> ADP + H+ + 1,2-didodecanoyl-sn-glycerol 3-phosphate in the cytosol. diacylglycerol kinase (n-C12:0) (EC 2.7.1.107), encoded by SIC_RS06665.
- 1,2-Diacyl-sn-glycerol (ditetradecanoyl, n-C14:0) + ATP -> ADP + H+ + 1,2-ditetradecanoyl-sn-glycerol 3-phosphate in the cytosol. diacylglycerol kinase (n-C14:0) (EC 2.7.1.107), encoded by SIC_RS06665.
- 1,2-Diacyl-sn-glycerol (ditetradec-7-enoyl, n-C14:1) + ATP -> ADP + H+ + 1,2-ditetradec-7-enoyl-sn-glycerol 3-phosphate in the cytosol. diacylglycerol kinase (n-C14:1) (EC 2.7.1.107), encoded by SIC_RS06665.
- 1,2-Diacyl-sn-glycerol (dihexadecanoyl, n-C16:0) + ATP -> ADP + H+ + 1,2-dihexadecanoyl-sn-glycerol 3-phosphate in the cytosol. diacylglycerol kinase (n-C16:0) (EC 2.7.1.107), encoded by SIC_RS06665.
- 1,2-Diacyl-sn-glycerol (dihexadec-9-enoyl, n-C16:1) + ATP -> ADP + H+ + 1,2-dihexadec-9-enoyl-sn-glycerol 3-phosphate in the cytosol. diacylglycerol kinase (n-C16:1) (EC 2.7.1.107), encoded by SIC_RS06665.
- 1,2-Diacyl-sn-glycerol (dioctadecanoyl, n-C18:0) + ATP -> ADP + H+ + 1,2-dioctadecanoyl-sn-glycerol 3-phosphate in the cytosol. diacylglycerol kinase (n-C18:0) (EC 2.7.1.107), encoded by SIC_RS06665.
- 1,2-Diacyl-sn-glycerol (dioctadec-11-enoyl, n-C18:1) + ATP -> ADP + H+ + 1,2-dioctadec-11-enoyl-sn-glycerol 3-phosphate in the cytosol. diacylglycerol kinase (n-C18:1) (EC 2.7.1.107), encoded by SIC_RS06665.
- sn-Glycero-3-phosphocholine + H2O -> Choline + Glycerol 3-phosphate + H+ in the cytosol. Glycerophosphodiester Phosphodiesterase (Glycerophosphocholine) (EC 3.1.4.2, 3.1.4.46), encoded by SIC_RS07655 or SIC_RS12335.
- sn-Glycero-3-phosphoethanolamine + H2O -> Ethanolamine + Glycerol 3-phosphate + H+ in the cytosol. Glycerophosphodiester phosphodiesterase (Glycerophosphoethanolamine) (EC 3.1.4.46), encoded by SIC_RS12335 or SIC_RS07655.
- Glycerophosphoglycerol + H2O -> Glycerol 3-phosphate + Glycerol + H+ in the cytosol. Glycerophosphodiester phosphodiesterase (Glycerophosphoglycerol) (EC 3.1.4.46), encoded by SIC_RS12335 or SIC_RS07655.
- 1,2-Dianteisopentadecanoyl-sn-glycerol + ATP -> ADP + H+ + 1,2-dianteisopentadecanoyl-sn-glycerol 3-phosphate (12-methyl-tetradecanoyl, anteiso-C15) in the cytosol. anteisopentadecanoyl-Diacylglycerol kinase (EC 2.7.1.107), encoded by SIC_RS06665.
- 1,2-Diisohexadecanoyl-sn-glycerol + ATP -> ADP + H+ + 1,2-diisohexadecanoyl-sn-glycerol 3-phosphate (14-methyl-pentadecanoyl, iso-C16) in the cytosol. isohexadecanoyl-Diacylglycerol kinase (EC 2.7.1.107), encoded by SIC_RS06665.
- 1,2-Diisopentadecanoyl-sn-glycerol + ATP -> ADP + H+ + 1,2-diisopentadecanoyl-sn-glycerol 3-phosphate (13-methyl-tetradecanoyl, iso-C15) in the cytosol. isopentadecanoyl-Diacylglycerol kinase (EC 2.7.1.107), encoded by SIC_RS06665.
- 1,2-Diisotetradecanoyl-sn-glycerol + ATP -> ADP + H+ + 1,2-diisotetradecanoyl-sn-glycerol 3-phosphate (12-methyl-tridecanoyl, iso-C14) in the cytosol. isotetradecanoyl-Diacylglycerol kinase (EC 2.7.1.107), encoded by SIC_RS06665.